AGORA2 Escherichia coli P0302293 3: Citric acid cycle
Organism: Escherichia coli P0302293 3
25 reactions and 33 genes.

1. aconitase (half-reaction A, Citrate hydro-lyase) (ACONTa), EC 4.2.1.3
   Citrate <=> cis-Aconitate + H2O  (cytosol)
   Genes: ECP03022933_RS00570 or (ECP03022933_RS07000 and ECP03022933_RS07000)

2. aconitase (half-reaction B, Isocitrate hydro-lyase) (ACONTb), EC 4.2.1.3
   cis-Aconitate + H2O <=> Isocitrate  (cytosol)
   Genes: ECP03022933_RS00570 or (ECP03022933_RS07000 and ECP03022933_RS07000)

3. isocitrate dehydrogenase NAD irreversible (ICDHxi)
   Isocitrate + NAD+ => 2-Oxoglutarate + CO2 + NADH  (cytosol)

4. 2-oxoglutarate dehydrogenase (r0163c), EC 1.2.4.2
   2-Oxoglutarate + H+ + Thiamine diphosphate => 3-Carboxy-1-hydroxypropyl-ThPP + CO2  (cytosol)
   Genes: 1116074.3.109_13.peg or 1116074.3.589_12.peg or 1116074.3.590_11.peg

5. 3-Carboxy-1-hydroxypropyl-ThPP:lipoamide (3CARLPDH), EC 1.2.4.2
   3-Carboxy-1-hydroxypropyl-ThPP + lipoamide <=> S-Succinyldihydrolipoamide + Thiamine diphosphate  (cytosol)
   Genes: 1116074.3.109_13.peg or 1116074.3.589_12.peg or 1116074.3.590_11.peg

6. Isocitrate Dehydrogenase (NADP) (ICDHy), EC 1.1.1.42
   Isocitrate + NADP+ => 2-Oxoglutarate + CO2 + NADPH  (cytosol)
   Genes: 1116074.3.1227_7.peg

7. Isocitrate lyase (ICL), EC 4.1.3.1
   Isocitrate => glyoxylate + Succinate  (cytosol)
   Genes: 1116074.3.4295_41.peg

8. succinate dehydrogenase (SUCD1i)
   FAD + Succinate => FADH2 + Fumarate  (cytosol)

9. fumarate reductase (FRD2), EC 1.3.99.1
   Fumarate + Menaquinol 8 => Menaquinone 8 + Succinate  (cytosol)
   Genes: 1116074.3.4446_26.peg or 1116074.3.4447_24.peg

10. Malate dehydrogenase (menaquinone 8 as acceptor) (MDH3), EC 1.1.5.4
   L-malate + Menaquinone 8 => Menaquinol 8 + Oxaloacetate  (cytosol)
   Genes: 1116074.3.2308_40.peg

11. Malate Dehydrogenase (MDH), EC 1.1.1.299, 1.1.1.37
   L-malate + NAD+ <=> H+ + NADH + Oxaloacetate  (cytosol)
   Genes: 1116074.3.3519_38.peg or 1116074.3.785_38.peg

12. Oxaloacetate synthase, reversible (OAASr), EC 2.3.3.1, 2.3.3.3, 4.1.3.7
   Citrate + CoA + H+ <=> Acetyl-CoA + H2O + Oxaloacetate  (cytosol)
   Genes: 1116074.3.596.peg

13. phosphoenolpyruvate carboxykinase (PPCK), EC 4.1.1.49
   ATP + Oxaloacetate => ADP + CO2 + Phosphoenolpyruvate  (cytosol)

14. succinate dehydrogenase (irreversible) (menaquinone8) (SUCDimq)
   Menaquinone 8 + Succinate => Fumarate + Menaquinol 8  (cytosol)
   Genes: 1116074.3.593_33.peg or 1116074.3.594_29.peg

15. fumarate reductase (FRD3), EC 1.3.99.1
   2-Demethylmenaquinol 8 + Fumarate => 2-Demethylmenaquinone 8 + Succinate  (cytosol)
   Genes: 1116074.3.4446_26.peg or 1116074.3.4447_24.peg

16. succinate dehydrogenase (irreversible) (SUCDi), EC 1.3.5.2
   Ubiquinone-8 + Succinate => Fumarate + Ubiquinol-8  (cytosol)
   Genes: 1116074.3.593_33.peg or 1116074.3.594_29.peg

17. fumarate reductase (FRD7), EC 1.3.99.1
   Fumarate + Ubiquinol-8 => Ubiquinone-8 + Succinate  (cytosol)

18. succinyl-CoA synthetase (ADP-forming) (SUCOAS), EC 6.2.1.5
   ATP + CoA + Succinate <=> ADP + phosphate + Succinyl-CoA  (cytosol)
   Genes: 1116074.3.587_20.peg or 1116074.3.588_21.peg

19. succinyl-CoA:enzyme N6-(dihydrolipoyl)lysine S-succinyltransferase, irreversible (r0556ci)
   dihydrolipoamide + Succinyl-CoA => S-Succinyldihydrolipoamide + CoA  (cytosol)
   Genes: 1116074.3.109_13.peg or 1116074.3.589_12.peg or 1116074.3.590_11.peg

20. Fumarase (FUM), EC 4.2.1.2
   Fumarate + H2O <=> L-malate  (cytosol)
   Genes: 1116074.3.1572_36.peg or 1116074.3.1573_34.peg or 1116074.3.4413_34.peg or 1116074.3.4431_36.peg

21. (S)-Malate:FAD oxidoreductase, irreversible (MALFADOi)
   FAD + L-malate => FADH2 + Oxaloacetate  (cytosol)
   Genes: ECP03022933_RS11795

22. Malate dehydrogenase (ubiquinone 8 as acceptor) (MDH2), EC 1.1.5.4
   L-malate + Ubiquinone-8 => Oxaloacetate + Ubiquinol-8  (cytosol)
   Genes: 1116074.3.2308_40.peg

23. malic enzyme (NAD) (ME1), EC 1.1.1.38
   L-malate + NAD+ => CO2 + NADH + Pyruvate  (cytosol)
   Genes: ECP03022933_RS07520

24. Citrate Lyase (CITL), EC 4.1.3.6
   Citrate => Acetate + Oxaloacetate  (cytosol)
   Genes: ECP03022933_RS03395 or ECP03022933_RS03390 or ECP03022933_RS03400

25. succinate dehyrdogenase (SUCD4), EC 1.3.99.1
   FADH2 + Ubiquinone-8 <=> FAD + Ubiquinol-8  (cytosol)
   Genes: ((ECP03022933_RS22655 or ECP03022933_RS03020) and (ECP03022933_RS03025 or ECP03022933_RS22660 or ECP03022933_RS22920)) or ECP03022933_RS03035 or ECP03022933_RS03030

Genes: 1116074.3.109_13.peg, 1116074.3.589_12.peg, 1116074.3.590_11.peg, ECP03022933_RS00570, ECP03022933_RS07000, ECP03022933_RS03395, ECP03022933_RS03390, ECP03022933_RS03400, 1116074.3.4446_26.peg, 1116074.3.4447_24.peg, 1116074.3.1572_36.peg, 1116074.3.1573_34.peg, 1116074.3.4413_34.peg, 1116074.3.4431_36.peg, 1116074.3.1227_7.peg, 1116074.3.4295_41.peg, ECP03022933_RS11795, 1116074.3.3519_38.peg, 1116074.3.785_38.peg, 1116074.3.2308_40.peg, ECP03022933_RS07520, 1116074.3.596.peg, ECP03022933_RS22655, ECP03022933_RS03020, ECP03022933_RS03025, ECP03022933_RS22660, ECP03022933_RS22920, ECP03022933_RS03035, ECP03022933_RS03030, 1116074.3.593_33.peg, 1116074.3.594_29.peg, 1116074.3.587_20.peg, 1116074.3.588_21.peg